bin_015 (David-Lee86/min-com-choc): phosphopantothenate biosynthesis I
Organism: an organism or community that the file does not name
4 reactions and 6 genes.

- a 5,10-methylenetetrahydrofolate + 3-methyl-2-oxobutanoate + H2O => 2-dehydropantoate + a tetrahydrofolate in the cytosol. 5,10-Methylenetetrahydrofolate:3-methyl-2-oxobutanoate, encoded by (bin_015_contig4_263793_264173_+) or (bin_015_contig4_264289_264609_+).
- 2-dehydropantoate + NADPH + H+ => (R)-pantoate + NADP+ in the cytosol. (R)-Pantoate:NADP+ 2-oxidoreductase, encoded by bin_015_contig6_56291_57103_-.
- β-alanine + (R)-pantoate + ATP => H+ + (R)-pantothenate + diphosphate + AMP in the cytosol. (R)-Pantoate:beta-alanine ligase (AMP-forming), encoded by bin_015_contig11_54391_55230_-.
- (R)-pantothenate + ATP => H+ + (R)-4'-phosphopantothenate + ADP in the cytosol. ATP:pantothenate 4'-phosphotransferase, encoded by (bin_015_contig1_216852_217607_+) or (bin_015_contig1_217643_217855_+).

Genes: bin_015_contig4_263793_264173_+, bin_015_contig4_264289_264609_+, bin_015_contig1_216852_217607_+, bin_015_contig1_217643_217855_+, bin_015_contig11_54391_55230_-, bin_015_contig6_56291_57103_-